Lactobacillus plantarum strain RI-513 (Tjmoutinho/Lactobacillus): Nicotinate and nicotinamide metabolism
Organism: Lactiplantibacillus plantarum
8 reactions and 9 genes.
The model file names no subsystems; reactions are grouped by the subsystem or pathway that their identifiers have in BiGG, VMH, KEGG or MetaCyc, so a group may be only a fragment of its pathway.

reaction | equation | compartment | EC | gene rule | PMID
Nicotinamide amidohydrolase | H2O + Nicotinamide => NH3 + Niacin | cytosol | 3.5.1.19, 3.5.1.4 | 1590_._382_._peg_._495 | -
Nicotinate D-ribonucleotide:diphosphate phosphoribosyltransferase | PPi + Nicotinate ribonucleotide <=> PRPP + Niacin | cytosol | 2.4.2.11 | 1590_._382_._peg_._1478 or 1590_._382_._peg_._1611 | -
Nicotinate-nucleotide:pyrophosphate phosphoribosyltransferase (carboxylating) | H+ + PRPP + Quinolinate => CO2 + PPi + Nicotinate ribonucleotide | cytosol | 2.4.2.19 | 1590_._382_._peg_._3230 | -
ATP:nicotinamide-nucleotide adenylyltransferase | ATP + Nicotinate ribonucleotide <=> PPi + Deamido-NAD | cytosol | 2.7.7.1, 2.7.7.18 | 1590_._382_._peg_._1234 or 1590_._382_._peg_._1234 | -
deamido-NAD+:ammonia ligase (AMP-forming) | ATP + NH3 + Deamido-NAD => NAD + PPi + AMP + 2 H+ | cytosol | 6.3.1.5, 6.3.5.1 | 1590_._382_._peg_._1612 | -
ATP:N-ribosylnicotinamide 5'-phosphotransferase | ATP + N-Ribosylnicotinamide <=> ADP + H+ + Nicotinamide ribonucleotide | cytosol | 2.7.1.22 | 1590_._382_._peg_._1072 or 1590_._382_._peg_._1915 | -
ATP:nicotinamide-nucleotide adenylyltransferase | ATP + Nicotinamide ribonucleotide <=> NAD + PPi | cytosol | 2.7.7.1, 2.7.7.18 | 1590_._382_._peg_._1234 | -
ATP:NAD+ 2'-phosphotransferase | ATP + NAD <=> NADP + ADP + H+ | cytosol | 2.7.1.23 | 1590_._382_._peg_._1589 | -

Genes: 1590_._382_._peg_._3230, 1590_._382_._peg_._495, 1590_._382_._peg_._1234, 1590_._382_._peg_._1478, 1590_._382_._peg_._1611, 1590_._382_._peg_._1072, 1590_._382_._peg_._1915, 1590_._382_._peg_._1589, 1590_._382_._peg_._1612